Taurine and hypotaurine metabolism in Gardnerella vaginalis
Subsystem of 2702.152 (emmamglass/bacterialvaginosis_interactions), a genome-scale metabolic model of Gardnerella vaginalis. It holds 3 reactions and 2 genes.
The model file names no subsystems; reactions are grouped by the subsystem or pathway that their identifiers have in BiGG, VMH, KEGG or MetaCyc, so a group may be only a fragment of its pathway.
Gene identifiers with a prefix, such as gvg:HMPREF0421_20575, appear to be sequence matches in KEGG and can belong to other species.

1. Acetyl-Coa:Phosphate Acetyltransferase, EC 2.3.1.8
   Phosphate + Acetyl-CoA ⇌ Acetylphosphate + CoA  (cytosol)
   Genes: gvg:HMPREF0421_20575

2. Acetate Kinase (Ec:2.7.2.1), EC 2.7.2.15
   ATP + Acetate ⇌ ADP + Acetylphosphate  (cytosol)
   Genes: gvg:HMPREF0421_20574

3. Cysteamine:oxygen oxidoreductase, EC 1.13.11.19
   Cysteamine + O2 ⇌ Hypotaurine + H+  (cytosol)